Acinetobacter_sp._ADP1_SEED_model (yw595/SEED): n-Phenylalkanoic acid degradation
Organism: Acinetobacter baylyi ADP1
8 reactions and 13 genes.

reaction | equation | compartment | EC | gene rule | PMID
rxn03248: Hexanoyl-CoA:acetyl-CoA C-acyltransferase | Acetyl-CoA + Hexanoyl-CoA ⇌ CoA + 3-Oxooctanoyl-CoA | cytosol | 2.3.1.16 | (peg.1387) or (peg.1886) or (peg.2114) or (peg.2712) or (peg.811) | -
rxn06510: Lauroyl-CoA:acetyl-CoA C-acyltransferase | Acetyl-CoA + Lauroyl-CoA ⇌ CoA + 3-Oxotetradecanoyl-CoA | cytosol | 2.3.1.16 | (peg.1387) or (peg.1886) or (peg.2114) or (peg.2712) or (peg.811) | -
rxn00947: Palmitate:CoA ligase (AMP-forming) | ATP + CoA + H+ + Palmitate → PPi + AMP + Palmitoyl-CoA | cytosol | 6.2.1.3 | (peg.1390) or (peg.1998) or (peg.439) | -
rxn02804: myristoyl-CoA:acetylCoA C-myristoyltransferase | Acetyl-CoA + Myristoyl-CoA ⇌ CoA + 3-Oxopalmitoyl-CoA | cytosol | 2.3.1.16 | (peg.1387) or (peg.1886) or (peg.2114) or (peg.2712) or (peg.811) | -
rxn00874: Acetyl-CoA:acetyl-CoA C-acetyltransferase | Acetyl-CoA + Butyryl-CoA ⇌ CoA + 3-Oxohexanoyl-CoA | cytosol | 2.3.1.9 | (peg.1387) or (peg.1429) or (peg.1616) or (peg.1632) or (peg.1886) or (peg.2114) or (peg.2712) or (peg.385) or (peg.811) or (peg.866) | -
rxn03243: Decanoyl-CoA:acetyl-CoA C-acyltransferase | Acetyl-CoA + Decanoyl-CoA ⇌ CoA + 3-Oxododecanoyl-CoA | cytosol | 2.3.1.16 | (peg.1387) or (peg.1886) or (peg.2114) or (peg.2712) or (peg.811) | -
rxn00178: Acetyl-CoA:acetyl-CoA C-acetyltransferase | 2 Acetyl-CoA ⇌ CoA + Acetoacetyl-CoA | cytosol | 2.3.1.9 | (peg.1387) or (peg.1429) or (peg.1616) or (peg.1632) or (peg.1886) or (peg.2114) or (peg.2712) or (peg.385) or (peg.811) or (peg.866) | -
rxn02680: Octanoyl-CoA:acetyl-CoA C-acyltransferase | Acetyl-CoA + Octanoyl-CoA ⇌ CoA + 3-Oxodecanoyl-CoA | cytosol | 2.3.1.16 | (peg.1387) or (peg.1886) or (peg.2114) or (peg.2712) or (peg.811) | -

Genes: peg.1387, peg.1886, peg.2114, peg.2712, peg.811, peg.1390, peg.1998, peg.439, peg.1429, peg.1616, peg.1632, peg.385, peg.866